# Cardiolipin Biosynthesis CL(a-13:0/i-17:0/i-18:0/a-15:0) (SMP0047086, PW047992)

Organism: Homo sapiens
Category: Disease

## Summary
Cardiolipin (CL) is an important component of the inner mitochondrial membrane where it constitutes about 20% of the total lipid composition. It is essential for the optimal function of numerous enzymes that are involved in mitochondrial energy metabolism. (Wikipedia) Cardiolipin biosynthesis occurs mainly in the mitochondria, but there also exists an alternative synthesis route for CDP-diacylglycerol that takes place in the endoplasmic reticulum. This second route may supplement this pathway. All membrane-localized enzymes are coloured dark green in the image. First, dihydroxyacetone phosphate (or glycerone phosphate) from glycolysis is used by the cytosolic enzyme glycerol-3-phosphate dehydrogenase [NAD(+)] to synthesize sn-glycerol 3-phosphate. Second, the mitochondrial outer membrane enzyme glycerol-3-phosphate acyltransferase esterifies an acyl-group to the sn-1 position of sn-glycerol 3-phosphate to form 1-acyl-sn-glycerol 3-phosphate (lysophosphatidic acid or LPA). Third, the enzyme 1-acyl-sn-glycerol-3-phosphate acyltransferase converts LPA into phosphatidic acid (PA or 1,2-diacyl-sn-glycerol 3-phosphate) by esterifying an acyl-group to the sn-2 position of the glycerol backbone. PA is then transferred to the inner mitochondrial membrane to continue cardiolipin synthesis. Fourth, magnesium-dependent phosphatidate cytidylyltransferase catalyzes the conversion of PA into CDP-diacylglycerol. Fifth, CDP-diacylglycerol--glycerol-3-phosphate 3-phosphatidyltransferase synthesizes phosphatidylglycerophosphate (PGP). Sixth, phosphatidylglycerophosphatase and protein-tyrosine phosphatase dephosphorylates PGP to form phosphatidylglycerol (PG). Last, cardiolipin synthase catalyzes the synthesis of cardiolipin by transferring a phosphatidyl group from a second CDP-diacylglycerol to PG. It requires a divalent metal cation cofactor. Newly synthesized cardiolipins undergo remodeling, a process carried out by the enzyme tafazzin. A mutated tafazzin gene disrupts this post-synthetic remodeling and causes Barth syndrome (BTHS), an X-linked human disease (PMID: 16973164). BTHS patients seem to lack acyl specificity and consequently, many potential cardiolipin species can exist (PMID: 16226238).

## Reactions and transport
1. NADH + Dihydroxyacetone phosphate + Hydrogen Ion => NAD + Glycerol 3-phosphate; enzyme: Glycerol-3-phosphate dehydrogenase [NAD(+)], cytoplasmic (GPD1)
2. Anteisotridecanoyl-CoA + Glycerol 3-phosphate => Coenzyme A + LPA(a-13:0/0:0); enzyme: Glycerol-3-phosphate acyltransferase 1, mitochondrial (GPAM)
3. Isoheptadecanoyl-CoA + LPA(a-13:0/0:0) => Coenzyme A + PA(a-13:0/i-17:0); enzyme: 1-acyl-sn-glycerol-3-phosphate acyltransferase epsilon (AGPAT5)
4. Cytidine triphosphate + PA(a-13:0/i-17:0) => CDP-DG(a-13:0/i-17:0) + Pyrophosphate; enzyme: Phosphatidate cytidylyltransferase 2 (CDS2); EC 2.7.7.41
5. CDP-DG(a-13:0/i-17:0) + Glycerol 3-phosphate => Cytidine monophosphate + PGP(a-13:0/i-17:0); enzyme: CDP-diacylglycerol--glycerol-3-phosphate 3-phosphatidyltransferase, mitochondrial (PGS1); EC 2.7.8.5
6. Water + PGP(a-13:0/i-17:0) => Phosphate + PG(a-13:0/i-17:0); enzyme: Phosphatidylglycerophosphatase and protein-tyrosine phosphatase 1 (PTPMT1)
7. CDP-DG(i-18:0/a-15:0) + PG(a-13:0/i-17:0) => Cytidine monophosphate + CL(a-13:0/i-17:0/i-18:0/a-15:0); enzyme: Cardiolipin synthase (CRLS1)

## Linked pathways
Glycolysis via Dihydroxyacetone phosphate

## Proteins
Phosphatidate cytidylyltransferase 2 (CDS2, O95674); Cardiolipin synthase (CRLS1, Q9UJA2); CDP-diacylglycerol--glycerol-3-phosphate 3-phosphatidyltransferase, mitochondrial (PGS1, Q32NB8); Glycerol-3-phosphate acyltransferase 1, mitochondrial (GPAM, Q9HCL2); Glycerol-3-phosphate dehydrogenase [NAD(+)], cytoplasmic (GPD1, P21695); Phosphatidylglycerophosphatase and protein-tyrosine phosphatase 1 (PTPMT1, Q8WUK0); 1-acyl-sn-glycerol-3-phosphate acyltransferase epsilon (AGPAT5, Q9NUQ2)

## Metabolites
Anteisotridecanoyl-CoA; CDP-DG(a-13:0/i-17:0); CDP-DG(i-18:0/a-15:0); CL(a-13:0/i-17:0/i-18:0/a-15:0); Coenzyme A; Cytidine monophosphate; Cytidine triphosphate; Dihydroxyacetone phosphate; Glycerol 3-phosphate; Hydrogen Ion; Isoheptadecanoyl-CoA; LPA(a-13:0/0:0); NAD; NADH; PA(a-13:0/i-17:0); PG(a-13:0/i-17:0); PGP(a-13:0/i-17:0); Phosphate; Pyrophosphate; Water

## References
PMID 16678169, PMID 21173190, PMID 22409430, PMID 18238778, PMID 16460752, PMID 24549054, PMID 7772607, PMID 14702039, PMID 17974005